Cardiolipin Biosynthesis CL(11:0/i-13:0/15:0/i-21:0) (SMP0187184)

Organism: Homo sapiens
Category: Metabolite Pathway / Metabolic

Summary
Cardiolipin (CL) is an important component of the inner mitochondrial membrane where it constitutes about 20% of the total lipid composition. It is essential for the optimal function of numerous enzymes that are involved in mitochondrial energy metabolism (Wikipedia). Cardiolipin biosynthesis occurs mainly in the mitochondria, but there also exists an alternative synthesis route for CDP-diacylglycerol that takes place in the endoplasmic reticulum. This second route may supplement this pathway. All membrane-localized enzymes are coloured dark green in the image. First, dihydroxyacetone phosphate (or glycerone phosphate) from glycolysis is used by the cytosolic enzyme glycerol-3-phosphate dehydrogenase [NAD(+)] to synthesize sn-glycerol 3-phosphate. Second, the mitochondrial outer membrane enzyme glycerol-3-phosphate acyltransferase esterifies an acyl-group to the sn-1 position of sn-glycerol 3-phosphate to form 1-acyl-sn-glycerol 3-phosphate (lysophosphatidic acid or LPA). Third, the enzyme 1-acyl-sn-glycerol-3-phosphate acyltransferase converts LPA into phosphatidic acid (PA or 1,2-diacyl-sn-glycerol 3-phosphate) by esterifying an acyl-group to the sn-2 position of the glycerol backbone. PA is then transferred to the inner mitochondrial membrane to continue cardiolipin synthesis. Fourth, magnesium-dependent phosphatidate cytidylyltransferase catalyzes the conversion of PA into CDP-diacylglycerol. Fifth, CDP-diacylglycerol--glycerol-3-phosphate 3-phosphatidyltransferase synthesizes phosphatidylglycerophosphate (PGP). Sixth, phosphatidylglycerophosphatase and protein-tyrosine phosphatase dephosphorylates PGP to form phosphatidylglycerol (PG). Last, cardiolipin synthase catalyzes the synthesis of cardiolipin by transferring a phosphatidyl group from a second CDP-diacylglycerol to PG. It requires a divalent metal cation cofactor.

Reactions among these elements
1. Dihydroxyacetone phosphate + NADH => Glycerol 3-phosphate + NAD; enzyme: Glycerol-3-phosphate dehydrogenase [NAD(+)], cytoplasmic (GPD1)

Proteins
Glycerol-3-phosphate dehydrogenase [NAD(+)], cytoplasmic (GPD1, P21695); 1-Acyl-sn-glycerol-3-phosphate acyltransferase epsilon (AGPAT5, Q9NUQ2); Phosphatidate cytidylyltransferase 2 (CDS2, O95674); CDP-diacylglycerol--glycerol-3-phosphate 3-phosphatidyltransferase, mitochondrial (PGS1, Q32NB8); Phosphatidylglycerophosphatase and protein-tyrosine phosphatase 1 (PTPMT1, Q8WUK0); Cardiolipin synthase (CRLS1, Q9UJA2); Glycerol-3-phosphate acyltransferase

Genes in the diagram
GPAM

Metabolites
Coenzyme A; Cytidine monophosphate; Cytidine triphosphate; Dihydroxyacetone phosphate; Glycerol 3-phosphate; Hydrogen Ion; Isotridecanoyl-CoA; NAD; NADH; PG(16:0/16:0); Phosphate; Pyrophosphate; Undecanoyl-CoA; Water

References
PMID 16678169, PMID 21173190, PMID 22409430, PMID 18238778, PMID 16460752, PMID 24549054, PMID 7772607, PMID 14702039, PMID 17974005